A KEGG organism pathway
Organism: Lysinibacillus agricola (Prokaryotes > Bacteria > Bacilli > Lysinibacillus) (part 4 of 7)
Genes are placed on KEGG's reference pathway by orthology. The organism may not use every step.

[Reaction sequence 46 (genes listed for only part of it)]
4. 1-Deoxy-D-xylulose 5-phosphate + Iminoglycine + Thiocarboxy-[sulfur-carrier protein] <=> 2-[(2R,5Z)-2-Carboxy-4-methylthiazol-5(2H)-ylidene]ethyl phosphate. 1-Deoxy-D-xylulose 5-phosphate + Iminoglycine + Thiocarboxy-[sulfur-carrier protein] <=> 2-[(2R,5Z)-2-Carboxy-4-methylthiazol-5(2H)-ylidene]ethyl phosphate + Sulfur-carrier protein + 2 H2O (R10247, EC 2.8.1.10). Catalysed by thiazole synthase: FJQ98_02355.
5. 2-[(2R,5Z)-2-Carboxy-4-methylthiazol-5(2H)-ylidene]ethyl phosphate <=> 2-(2-Carboxy-4-methylthiazol-5-yl)ethyl phosphate (R09977, EC 5.3.99.10). Catalysed by thiazole tautomerase (transcriptional regulator TenI): FJQ98_02345.
6. New starting compound: Aminoimidazole ribotide <=> 4-Amino-2-methyl-5-(phosphooxymethyl)pyrimidine. Aminoimidazole ribotide + S-Adenosyl-L-methionine <=> 4-Amino-2-methyl-5-(phosphooxymethyl)pyrimidine + 5'-Deoxyadenosine + L-Methionine + Formate + CO (R03472, EC 4.1.99.17). Catalysed by phosphomethylpyrimidine synthase: thiC (FJQ98_01080).
7. 4-Amino-2-methyl-5-(phosphooxymethyl)pyrimidine <=> 4-Amino-5-hydroxymethyl-2-methylpyrimidine diphosphate. Reaction R04509 (thiD), as in step 3 of reaction sequence 28.
8. 4-Amino-5-hydroxymethyl-2-methylpyrimidine diphosphate + 2-(2-Carboxy-4-methylthiazol-5-yl)ethyl phosphate <=> Thiamin monophosphate. 4-Amino-5-hydroxymethyl-2-methylpyrimidine diphosphate + 2-(2-Carboxy-4-methylthiazol-5-yl)ethyl phosphate <=> Thiamin monophosphate + Diphosphate + CO2 (R10712, EC 2.5.1.3). Catalysed by thiamine-phosphate pyrophosphorylase: FJQ98_21740.
9. Thiamin monophosphate <=> Thiamin diphosphate. Reaction R00617. No gene is listed for this step.

[Reaction sequence 47 (genes listed for only part of it)]
1. beta-D-Glucose 6-phosphate <=> D-Glucono-1,5-lactone 6-phosphate. Reaction R02736 or R10907. No gene is listed for this step.
2. D-Glucono-1,5-lactone 6-phosphate <=> 6-Phospho-D-gluconate. Reaction R02035. No gene is listed for this step.
3. 6-Phospho-D-gluconate <=> D-Ribulose 5-phosphate. Reaction R01528 or R10221. No gene is listed for this step.
4. D-Ribulose 5-phosphate <=> D-Xylulose 5-phosphate. Reaction R01529 (FJQ98_05855), as in step 4 of reaction sequence 19.
5. From the product of step 3: D-Ribulose 5-phosphate <=> D-Ribose 5-phosphate. Reaction R01056 (rpiB), as in step 5 of reaction sequence 19.
6. D-Ribose 5-phosphate + D-Xylulose 5-phosphate <=> Sedoheptulose 7-phosphate + D-Glyceraldehyde 3-phosphate. Reaction R01641 (tkt), as in step 3 of reaction sequence 19.
7. Sedoheptulose 7-phosphate + D-Glyceraldehyde 3-phosphate <=> D-Erythrose 4-phosphate + D-Fructose 6-phosphate. Reaction R08575 (fsa), as in step 2 of reaction sequence 19.
8. D-Erythrose 4-phosphate + D-Xylulose 5-phosphate <=> D-Fructose 6-phosphate + D-Glyceraldehyde 3-phosphate. Reaction R01067 (tkt), as in step 1 of reaction sequence 19.
9. D-Fructose 6-phosphate <=> alpha-D-Glucose 6-phosphate. alpha-D-Glucose 6-phosphate <=> D-Fructose 6-phosphate (R13199, EC 5.3.1.9). Catalysed by glucose-6-phosphate isomerase: FJQ98_04170; glucose-6-phosphate isomerase, archaeal: FJQ98_07340.
10. alpha-D-Glucose 6-phosphate <=> beta-D-Glucose 6-phosphate (R02739, EC 5.3.1.9). Catalysed by glucose-6-phosphate isomerase: FJQ98_04170; glucose-6-phosphate isomerase, archaeal: FJQ98_07340.

[Reaction sequence 48 (genes listed for only part of it)]
1. alpha-D-Glucose <=> alpha-D-Glucose 6-phosphate. Reaction R01786 or R02189 or R09085. No gene is listed for this step.
2. alpha-D-Glucose 6-phosphate <=> D-Fructose 6-phosphate. Reaction R13199 (FJQ98_04170, FJQ98_07340), as in step 9 of reaction sequence 47.
3. D-Fructose 6-phosphate <=> D-Fructose 1,6-bisphosphate. ATP + D-Fructose 6-phosphate <=> ADP + D-Fructose 1,6-bisphosphate (R00756, EC 2.7.1.11). Catalysed by 6-phosphofructokinase 1: pfkA (FJQ98_21615).
4. D-Fructose 1,6-bisphosphate <=> Glycerone phosphate + D-Glyceraldehyde 3-phosphate. Reaction R01068 (FJQ98_03485), as in step 5 of reaction sequence 38.
5. Glycerone phosphate <=> D-Glyceraldehyde 3-phosphate. Reaction R01015. No gene is listed for this step.
6. D-Glyceraldehyde 3-phosphate <=> 3-Phospho-D-glyceroyl phosphate. Reaction R01061 (FJQ98_21525), as in step 3 of reaction sequence 38. Alternatively: Reaction R01063 (FJQ98_21525), as in step 3 of reaction sequence 38.
7. 3-Phospho-D-glyceroyl phosphate <=> 3-Phospho-D-glycerate. Reaction R01512. No gene is listed for this step.
8. 3-Phospho-D-glycerate <=> 2-Phospho-D-glycerate. 2-Phospho-D-glycerate <=> 3-Phospho-D-glycerate (R01518, EC 5.4.2.11). Catalysed by 2,3-bisphosphoglycerate-dependent phosphoglycerate mutase: FJQ98_12265, FJQ98_13365.
9. 2-Phospho-D-glycerate <=> Phosphoenolpyruvate. Reaction R00658. No gene is listed for this step.
10. Phosphoenolpyruvate <=> Pyruvate. ATP + Pyruvate <=> ADP + Phosphoenolpyruvate (R00200, EC 2.7.1.40). Catalysed by pyruvate kinase: pyk (FJQ98_21610).

[Reaction sequence 49 (genes listed for only part of it)]
1. L-Glutamyl-tRNA(Glu) <=> (S)-4-Amino-5-oxopentanoate. Reaction R04109 (FJQ98_20740), as in step 2 of reaction sequence 43.
2. (S)-4-Amino-5-oxopentanoate <=> 5-Aminolevulinate. Reaction R02272 (FJQ98_09990, hemL, FJQ98_22590), as in step 3 of reaction sequence 43.
3. 5-Aminolevulinate <=> Porphobilinogen. Reaction R00036 (hemB), as in step 4 of reaction sequence 43.
4. Porphobilinogen <=> Hydroxymethylbilane. Reaction R00084 (hemC), as in step 5 of reaction sequence 43.
5. Hydroxymethylbilane <=> Uroporphyrinogen III. Reaction R03165 (FJQ98_20725), as in step 6 of reaction sequence 43.
6. Uroporphyrinogen III <=> Coproporphyrinogen III. Reaction R03197. No gene is listed for this step.
7. Coproporphyrinogen III <=> Coproporphyrin III. Coproporphyrinogen III + 3 Oxygen <=> Coproporphyrin III + 3 Hydrogen peroxide (R04178, EC 1.3.3.15). Catalysed by protoporphyrinogen/coproporphyrinogen III oxidase: FJQ98_23380.
8. Coproporphyrin III <=> Fe-coproporphyrin III. Reaction R11329. No gene is listed for this step.
9. Fe-coproporphyrin III <=> Heme. Fe-coproporphyrin III + 2 Hydrogen peroxide <=> Heme + 2 CO2 + 4 H2O (R11522, EC 1.3.98.5). Catalysed by hydrogen peroxide-dependent heme synthase: FJQ98_03280.

[Reaction sequence 50 (genes listed for only part of it)]
1. Uroporphyrinogen III <=> Precorrin 2. Reaction R03194 (cobA), as in step 1 of reaction sequence 36.
2. Precorrin 2 <=> Precorrin 3A. S-Adenosyl-L-methionine + Precorrin 2 <=> S-Adenosyl-L-homocysteine + Precorrin 3A + H+ (R03948, EC 2.1.1.130). Catalysed by precorrin-2/cobalt-factor-2 C20-methyltransferase: cobI.
3. Precorrin 3A <=> Precorrin 3B. Reaction R05217. No gene is listed for this step.
4. Precorrin 3B <=> Precorrin 4. Reaction R05180. No gene is listed for this step.
5. Precorrin 4 <=> Precorrin 5. S-Adenosyl-L-methionine + Precorrin 4 <=> S-Adenosyl-L-homocysteine + Precorrin 5 (R05181, EC 2.1.1.133). Catalysed by precorrin-4/cobalt-precorrin-4 C11-methyltransferase: cobM.
6. Precorrin 5 <=> Precorrin 6X. Reaction R05219. No gene is listed for this step.
7. Precorrin 6X <=> Precorrin 6Y. Precorrin 6Y + NADP+ <=> Precorrin 6X + NADPH + H+ (R05150, EC 1.3.1.54). Catalysed by precorrin-6A/cobalt-precorrin-6A reductase: cobK.
8. Precorrin 6Y <=> Precorrin 8X. 2 S-Adenosyl-L-methionine + Precorrin 6Y <=> 2 S-Adenosyl-L-homocysteine + Precorrin 8X + CO2 (R05149, EC 2.1.1.132). Catalysed by precorrin-6B C5,15-methyltransferase / cobalt-precorrin-6B C5,C15-methyltransferase: cbiE.
9. Precorrin 8X <=> Hydrogenobyrinate (R05177, EC 5.4.99.61). Catalysed by precorrin-8X/cobalt-precorrin-8 methylmutase: FJQ98_17490.
10. Hydrogenobyrinate <=> Hydrogenobyrinate a,c diamide. Hydrogenobyrinate + 2 L-Glutamine + 2 ATP + 2 H2O <=> Hydrogenobyrinate a,c diamide + 2 Orthophosphate + 2 L-Glutamate + 2 ADP (R05224, EC 6.3.5.9). Catalysed by cobyrinic acid a,c-diamide synthase: FJQ98_17460.
11. Hydrogenobyrinate a,c diamide <=> Cob(II)yrinate a,c diamide. Reaction R05227. No gene is listed for this step.

[Reaction sequence 51]
1. L-Glutamine <=> Carbamoyl phosphate. 2 ATP + L-Glutamine + HCO3- + H2O <=> 2 ADP + Orthophosphate + L-Glutamate + Carbamoyl phosphate (R00575, EC 6.3.5.5). Catalysed by carbamoyl-phosphate synthase large subunit: carB (FJQ98_05705); carbamoyl-phosphate synthase small subunit: carA (FJQ98_05700).
2. Carbamoyl phosphate <=> N-Carbamoyl-L-aspartate. Carbamoyl phosphate + L-Aspartate <=> Orthophosphate + N-Carbamoyl-L-aspartate (R01397, EC 2.1.3.2). Catalysed by aspartate carbamoyltransferase catalytic subunit: FJQ98_05690.
3. N-Carbamoyl-L-aspartate <=> (S)-Dihydroorotate. (S)-Dihydroorotate + H2O <=> N-Carbamoyl-L-aspartate (R01993, EC 3.5.2.3). Catalysed by dihydroorotase: FJQ98_05695.
4. (S)-Dihydroorotate <=> Orotate. (S)-Dihydroorotate + NAD+ <=> Orotate + H+ + NADH (R01869, EC 1.3.1.14). Catalysed by dihydroorotate dehydrogenase electron transfer subunit: FJQ98_05710; dihydroorotate dehydrogenase (NAD+) catalytic subunit: FJQ98_05715.
5. Orotate + 5-Phospho-alpha-D-ribose 1-diphosphate <=> Orotidine 5'-phosphate. Orotidine 5'-phosphate + Diphosphate <=> Orotate + 5-Phospho-alpha-D-ribose 1-diphosphate (R01870, EC 2.4.2.10). Catalysed by orotate phosphoribosyltransferase: FJQ98_05725.
6. Orotidine 5'-phosphate <=> UMP. Orotidine 5'-phosphate <=> UMP + CO2 (R00965, EC 4.1.1.23). Catalysed by orotidine-5'-phosphate decarboxylase: pyrF (FJQ98_05720).

[Reaction sequence 52 (genes listed for only part of it)]
1. L-Leucine <=> 4-Methyl-2-oxopentanoate. Reaction R01090. No gene is listed for this step.
2. 4-Methyl-2-oxopentanoate + Enzyme N6-(lipoyl)lysine => [Dihydrolipoyllysine-residue (2-methylpropanoyl)transferase] S-(3-methylbutanoyl)dihydrolipoyllysine. 4-Methyl-2-oxopentanoate + Thiamin diphosphate <=> 3-Methyl-1-hydroxybutyl-ThPP + CO2 (R07601, EC 1.2.4.4). Catalysed by 2-oxoisovalerate dehydrogenase E1 component subunit alpha: FJQ98_17950; 2-oxoisovalerate dehydrogenase E1 component subunit beta: FJQ98_17945. Then: 3-Methyl-1-hydroxybutyl-ThPP + Enzyme N6-(lipoyl)lysine <=> [Dihydrolipoyllysine-residue (2-methylpropanoyl)transferase] S-(3-methylbutanoyl)dihydrolipoyllysine + Thiamin diphosphate (R07602, EC 1.2.4.4). Catalysed by 2-oxoisovalerate dehydrogenase E1 component subunit alpha: FJQ98_17950; 2-oxoisovalerate dehydrogenase E1 component subunit beta: FJQ98_17945.
3. [Dihydrolipoyllysine-residue (2-methylpropanoyl)transferase] S-(3-methylbutanoyl)dihydrolipoyllysine <=> 3-Methylbutanoyl-CoA + Enzyme N6-(dihydrolipoyl)lysine. 3-Methylbutanoyl-CoA + Enzyme N6-(dihydrolipoyl)lysine <=> CoA + [Dihydrolipoyllysine-residue (2-methylpropanoyl)transferase] S-(3-methylbutanoyl)dihydrolipoyllysine (R04097, EC 2.3.1.168). Catalysed by 2-oxoisovalerate dehydrogenase E2 component (dihydrolipoyl transacylase): FJQ98_17940.
4. Enzyme N6-(dihydrolipoyl)lysine <=> Enzyme N6-(lipoyl)lysine. Reaction R07618 (lpdA), as in step 6 of reaction sequence 2.
5. From the product of step 3: 3-Methylbutanoyl-CoA <=> 3-Methylcrotonyl-CoA. 3-Methylbutanoyl-CoA + FAD <=> 3-Methylcrotonyl-CoA + FADH2 (R04095, EC 1.3.8.7). Catalysed by acyl-CoA dehydrogenase: FJQ98_02165, FJQ98_07475, FJQ98_14880.
6. 3-Methylcrotonyl-CoA <=> 3-Methylglutaconyl-CoA. Reaction R04138. No gene is listed for this step.
7. 3-Methylglutaconyl-CoA <=> (S)-3-Hydroxy-3-methylglutaryl-CoA. Reaction R02085. No gene is listed for this step.
8. (S)-3-Hydroxy-3-methylglutaryl-CoA <=> Acetoacetate. (S)-3-Hydroxy-3-methylglutaryl-CoA <=> Acetyl-CoA + Acetoacetate (R01360, EC 4.1.3.4). Catalysed by hydroxymethylglutaryl-CoA lyase: FJQ98_02670.

[Reaction sequence 53 (genes listed for only part of it)]
1. L-Valine <=> 3-Methyl-2-oxobutanoic acid. Reaction R01214. No gene is listed for this step.
2. 3-Methyl-2-oxobutanoic acid <=> 2-Dehydropantoate. 5,10-Methylenetetrahydrofolate + 3-Methyl-2-oxobutanoic acid + H2O <=> Tetrahydrofolate + 2-Dehydropantoate (R01226, EC 2.1.2.11). Catalysed by 3-methyl-2-oxobutanoate hydroxymethyltransferase: panB (FJQ98_08600).
3. 2-Dehydropantoate <=> (R)-Pantoate. (R)-Pantoate + NADP+ <=> 2-Dehydropantoate + NADPH + H+ (R02472, EC 1.1.1.169). Catalysed by 2-dehydropantoate 2-reductase: FJQ98_05495.
4. New starting compound: L-Aspartate <=> beta-Alanine. L-Aspartate <=> beta-Alanine + CO2 (R00489, EC 4.1.1.11). Catalysed by aspartate 1-decarboxylase: panD (FJQ98_08610).
5. (R)-Pantoate + beta-Alanine <=> Pantothenate. ATP + (R)-Pantoate + beta-Alanine <=> AMP + Diphosphate + Pantothenate (R02473, EC 6.3.2.1). Catalysed by pantoate--beta-alanine ligase: FJQ98_08605.

[Reaction sequence 54 (genes listed for only part of it)]
1. D-Gluconic acid <=> 2-Dehydro-3-deoxy-D-gluconate. Reaction R01538. No gene is listed for this step.
2. 2-Dehydro-3-deoxy-D-gluconate <=> 2-Dehydro-3-deoxy-6-phospho-D-gluconate. ATP + 2-Dehydro-3-deoxy-D-gluconate <=> ADP + 2-Dehydro-3-deoxy-6-phospho-D-gluconate (R01541, EC 2.7.1.45). Catalysed by 2-dehydro-3-deoxygluconokinase: FJQ98_25100.
3. 2-Dehydro-3-deoxy-6-phospho-D-gluconate <=> D-Glyceraldehyde 3-phosphate + Pyruvate (R05605, EC 4.1.2.14). Catalysed by 2-dehydro-3-deoxyphosphogluconate aldolase / (4S)-4-hydroxy-2-oxoglutarate aldolase: FJQ98_07345, FJQ98_10060, FJQ98_25095.
4. D-Glyceraldehyde 3-phosphate <=> 3-Phospho-D-glyceroyl phosphate. Reaction R01061 (FJQ98_21525), as in step 3 of reaction sequence 38. Alternatively: Reaction R01063 (FJQ98_21525), as in step 3 of reaction sequence 38.
5. 3-Phospho-D-glyceroyl phosphate <=> 3-Phospho-D-glycerate. Reaction R01512. No gene is listed for this step.

[Reaction sequence 55 (genes listed for only part of it)]
1. L-Methionine <=> S-Adenosyl-L-methionine. Orthophosphate + Diphosphate + S-Adenosyl-L-methionine <=> ATP + L-Methionine + H2O (R00177, EC 2.5.1.6). Catalysed by S-adenosylmethionine synthetase: FJQ98_22140.
2. S-Adenosyl-L-methionine <=> S-Adenosyl-L-homocysteine (R10404, EC 2.1.1.-). Catalysed by putative AdoMet-dependent methyltransferase: FJQ98_12200.
3. S-Adenosyl-L-homocysteine <=> S-Ribosyl-L-homocysteine. S-Adenosyl-L-homocysteine + H2O <=> S-Ribosyl-L-homocysteine + Adenine (R00194, EC 3.2.2.9). Catalysed by adenosylhomocysteine nucleosidase: mtnN (FJQ98_19845).
4. S-Ribosyl-L-homocysteine <=> L-Homocysteine. S-Ribosyl-L-homocysteine <=> (S)-4,5-Dihydroxypentane-2,3-dione + L-Homocysteine (R01291, EC 4.4.1.21). Catalysed by S-ribosylhomocysteine lyase: FJQ98_07010.
5. L-Homocysteine <=> L-Cystathionine. Reaction R10305. No gene is listed for this step.
6. L-Cystathionine <=> L-Cysteine. Reaction R01001. No gene is listed for this step.

[Reaction sequence 56]
1. Chorismate <=> Prephenate (R01715, EC 5.4.99.5). Catalysed by chorismate mutase: aroH (FJQ98_08465); chorismate mutase: FJQ98_20275; 3-deoxy-7-phosphoheptulonate synthase / chorismate mutase: FJQ98_21920.
2. Prephenate <=> Phenylpyruvate. Prephenate <=> Phenylpyruvate + H2O + CO2 (R01373, EC 4.2.1.51). Catalysed by prephenate dehydratase: pheA (FJQ98_20270).
3. Phenylpyruvate <=> L-Phenylalanine. L-Phenylalanine + 2-Oxoglutarate <=> Phenylpyruvate + L-Glutamate (R00694, EC 2.6.1.1, 2.6.1.9). Catalysed by aspartate aminotransferase: FJQ98_08955; histidinol-phosphate aminotransferase: FJQ98_08470.

[Reaction sequence 57]
1. Chorismate <=> Prephenate. Reaction R01715 (aroH, FJQ98_20275, FJQ98_21920), as in step 1 of reaction sequence 56.
2. Prephenate <=> 3-(4-Hydroxyphenyl)pyruvate. Prephenate + NAD+ <=> 3-(4-Hydroxyphenyl)pyruvate + CO2 + NADH + H+ (R01728, EC 1.3.1.12). Catalysed by prephenate dehydrogenase: FJQ98_08475.
3. 3-(4-Hydroxyphenyl)pyruvate <=> L-Tyrosine. L-Tyrosine + 2-Oxoglutarate <=> 3-(4-Hydroxyphenyl)pyruvate + L-Glutamate (R00734, EC 2.6.1.1, 2.6.1.9). Catalysed by aspartate aminotransferase: FJQ98_08955; histidinol-phosphate aminotransferase: FJQ98_08470.

[Reaction sequence 58]
1. Dimethylallyl diphosphate + Isopentenyl diphosphate <=> Geranyl diphosphate. Dimethylallyl diphosphate + Isopentenyl diphosphate <=> Diphosphate + Geranyl diphosphate (R01658, EC 2.5.1.1). Catalysed by geranylgeranyl diphosphate synthase, type II: FJQ98_18055.
2. Geranyl diphosphate + Isopentenyl diphosphate <=> trans,trans-Farnesyl diphosphate. Geranyl diphosphate + Isopentenyl diphosphate <=> Diphosphate + trans,trans-Farnesyl diphosphate (R02003, EC 2.5.1.10). Catalysed by geranylgeranyl diphosphate synthase, type II: FJQ98_18055.
3. trans,trans-Farnesyl diphosphate + Isopentenyl diphosphate <=> Geranylgeranyl diphosphate. trans,trans-Farnesyl diphosphate + Isopentenyl diphosphate <=> Diphosphate + Geranylgeranyl diphosphate (R02061, EC 2.5.1.29). Catalysed by geranylgeranyl diphosphate synthase, type II: FJQ98_18055.

[Reaction sequence 59 (genes listed for only part of it)]
1. Pimeloyl-[acyl-carrier protein] <=> 8-Amino-7-oxononanoate. Reaction R10124. No gene is listed for this step.
2. New starting compound: Pimeloyl-CoA <=> 8-Amino-7-oxononanoate. Reaction R03210. No gene is listed for this step.
3. 8-Amino-7-oxononanoate <=> 7,8-Diaminononanoate. S-Adenosyl-L-methionine + 8-Amino-7-oxononanoate <=> S-Adenosyl-4-methylthio-2-oxobutanoate + 7,8-Diaminononanoate (R03231, EC 2.6.1.62). Catalysed by adenosylmethionine---8-amino-7-oxononanoate aminotransferase: bioA (FJQ98_17725).
4. 7,8-Diaminononanoate <=> Dethiobiotin. ATP + 7,8-Diaminononanoate + CO2 <=> ADP + Orthophosphate + Dethiobiotin (R03182, EC 6.3.3.3). Catalysed by dethiobiotin synthetase: bioD (FJQ98_17730).
5. Dethiobiotin <=> Biotin. Dethiobiotin + Sulfur donor + 2 S-Adenosyl-L-methionine + 2 e- + 2 H+ <=> Biotin + 2 L-Methionine + 2 5'-Deoxyadenosine (R01078, EC 2.8.1.6). Catalysed by biotin synthase: bioB (FJQ98_17715).

[Reaction sequence 60]
1. Propanoyl-CoA <=> (S)-Methylmalonyl-CoA. ATP + Propanoyl-CoA + HCO3- <=> ADP + Orthophosphate + (S)-Methylmalonyl-CoA (R01859, EC 6.4.1.3). Catalysed by propionyl-CoA carboxylase beta subunit: FJQ98_17895.
2. (S)-Methylmalonyl-CoA <=> (R)-Methylmalonyl-CoA. (R)-Methylmalonyl-CoA <=> (S)-Methylmalonyl-CoA (R02765, EC 5.1.99.1). Catalysed by methylmalonyl-CoA/ethylmalonyl-CoA epimerase: mce (FJQ98_17900).
3. (R)-Methylmalonyl-CoA <=> Succinyl-CoA (R00833, EC 5.4.99.2). Catalysed by methylmalonyl-CoA mutase: scpA (FJQ98_17930), FJQ98_17935.

[Reaction sequence 61 (genes listed for only part of it)]
1. Pyruvate <=> (R)-2-Methylmalate. Reaction R07399. No gene is listed for this step.
2. (R)-2-Methylmalate <=> 2-Methylmaleate. (R)-2-Methylmalate <=> 2-Methylmaleate + H2O (R03896, EC 4.2.1.35). Catalysed by 3-isopropylmalate/(R)-2-methylmalate dehydratase large subunit: leuC; 3-isopropylmalate/(R)-2-methylmalate dehydratase small subunit: leuD.
3. 2-Methylmaleate <=> D-erythro-3-Methylmalate. 2-Methylmaleate + H2O <=> D-erythro-3-Methylmalate (R03898, EC 4.2.1.35). Catalysed by 3-isopropylmalate/(R)-2-methylmalate dehydratase large subunit: leuC; 3-isopropylmalate/(R)-2-methylmalate dehydratase small subunit: leuD.
4. D-erythro-3-Methylmalate <=> 2-Oxobutanoate. 2-Oxobutanoate + CO2 + NADH + H+ <=> D-erythro-3-Methylmalate + NAD+ (R00994, EC 1.1.1.85). Catalysed by 3-isopropylmalate dehydrogenase: leuB.

[Reaction sequence 62 (genes listed for only part of it)]
1. Betaine <=> N,N-Dimethylglycine. Reaction R13016. No gene is listed for this step.
2. N,N-Dimethylglycine <=> Sarcosine. Reaction R01564 or R01565 or R13028. No gene is listed for this step.
3. Sarcosine <=> Glycine. Sarcosine + H2O + Oxygen <=> Glycine + Formaldehyde + Hydrogen peroxide (R00610, EC 1.5.3.1). Catalysed by sarcosine oxidase: solA (FJQ98_07525).
4. Glycine <=> L-Serine. Reaction R00945 (FJQ98_03580, FJQ98_23015), as in step 1 of reaction sequence 23.
5. L-Serine <=> Pyruvate. L-Serine <=> Pyruvate + Ammonia (R00220, EC 4.3.1.17, 4.3.1.19). Catalysed by L-serine dehydratase: sdaAB (FJQ98_05915), sdaAA (FJQ98_05920); threonine dehydratase: ilvA (FJQ98_03200), FJQ98_03370.

[Reaction sequence 63 (genes listed for only part of it)]
1. L-Ornithine <=> L-Glutamate 5-semialdehyde. Reaction R00667. No gene is listed for this step.
2. L-Glutamate 5-semialdehyde <=> (S)-1-Pyrroline-5-carboxylate. L-Glutamate 5-semialdehyde <=> (S)-1-Pyrroline-5-carboxylate + H2O (R03314). Non-enzymatic.
3. (S)-1-Pyrroline-5-carboxylate <=> L-Proline. L-Proline + NAD+ <=> (S)-1-Pyrroline-5-carboxylate + NADH + H+ (R01248, EC 1.5.1.2). Catalysed by pyrroline-5-carboxylate reductase: proC. Alternatively: Reaction R01251 (proC), as in step 4 of reaction sequence 29.
4. L-Proline <=> (S)-1-Pyrroline-5-carboxylate. L-Proline + Quinone <=> (S)-1-Pyrroline-5-carboxylate + Hydroquinone (R01253, EC 1.5.5.2). Catalysed by proline dehydrogenase: FJQ98_23340, FJQ98_24575.

[Reaction sequence 64 (genes listed for only part of it)]
1. L-Arginine <=> Agmatine. L-Arginine <=> Agmatine + CO2 (R00566, EC 4.1.1.19). Catalysed by arginine decarboxylase: FJQ98_05260.
2. Agmatine <=> Putrescine. Agmatine + H2O <=> Putrescine + Urea (R01157, EC 3.5.3.11). Catalysed by agmatinase: speB (FJQ98_03335), speB (FJQ98_09415).
3. New starting compound: S-Adenosyl-L-methionine <=> S-Adenosylmethioninamine. Reaction R00178. No gene is listed for this step.
4. S-Adenosylmethioninamine + Putrescine <=> Spermidine. Reaction R01920. No gene is listed for this step.

[Reaction sequence 65 (genes listed for only part of it)]
1. alpha-D-Glucose <=> alpha-D-Glucose 6-phosphate. Reaction R01786 or R02189. No gene is listed for this step.
2. alpha-D-Glucose 6-phosphate <=> D-Glucose 1-phosphate. D-Glucose 1-phosphate <=> alpha-D-Glucose 6-phosphate (R00959, EC 5.4.2.2). Catalysed by phosphoglucomutase: FJQ98_04175.
3. D-Glucose 1-phosphate <=> UDP-glucose. UTP + D-Glucose 1-phosphate <=> Diphosphate + UDP-glucose (R00289, EC 2.7.7.9). Catalysed by UTP--glucose-1-phosphate uridylyltransferase: galU (FJQ98_04040).

[Reaction sequence 66 (genes listed for only part of it)]
1. D-Glucose 1-phosphate <=> dTDP-glucose. dTTP + D-Glucose 1-phosphate <=> Diphosphate + dTDP-glucose (R02328, EC 2.7.7.24). Catalysed by glucose-1-phosphate thymidylyltransferase: rfbA (FJQ98_04050).
2. dTDP-glucose <=> dTDP-4-oxo-6-deoxy-D-glucose. dTDP-glucose <=> dTDP-4-oxo-6-deoxy-D-glucose + H2O (R06513, EC 4.2.1.46). Catalysed by dTDP-glucose 4,6-dehydratase: rfbB (FJQ98_04065).
3. dTDP-4-oxo-6-deoxy-D-glucose <=> dTDP-4-dehydro-beta-L-rhamnose. Reaction R06514. No gene is listed for this step.
4. dTDP-4-dehydro-beta-L-rhamnose <=> dTDP-L-rhamnose. Reaction R02777. No gene is listed for this step.

[Reaction sequence 67 (genes listed for only part of it)]
1. Octanoyl-[acp] <=> [Glycine cleavage system H]-N6-octanoyl-L-lysine. Octanoyl-[acp] + Glycine cleavage system H <=> [Glycine cleavage system H]-N6-octanoyl-L-lysine + Acyl-carrier protein (R12428, EC 2.3.1.181). Catalysed by lipoyl(octanoyl) transferase: FJQ98_18210.
2. [Glycine cleavage system H]-N6-octanoyl-L-lysine <=> Dihydrolipoylprotein. Reaction R12424. No gene is listed for this step.
3. Dihydrolipoylprotein <=> Enzyme N6-(dihydrolipoyl)lysine. Dihydrolipoylprotein + Lipoyl-carrier protein E2 <=> Glycine cleavage system H + Enzyme N6-(dihydrolipoyl)lysine (R12432, EC 2.3.1.204). Catalysed by lipoyl-[GcvH]:protein N-lipoyltransferase: FJQ98_03285.

[Reaction sequence 68 (genes listed for only part of it)]
1. GMP <=> Guanosine. Reaction R01227. No gene is listed for this step.
2. Guanosine <=> Guanine. Guanosine + Orthophosphate <=> Guanine + alpha-D-Ribose 1-phosphate (R02147, EC 2.4.2.1). Catalysed by purine-nucleoside phosphorylase: deoD (FJQ98_12465); purine-nucleoside/S-methyl-5'-thioadenosine phosphorylase / adenosine deaminase: pgeF (FJQ98_08745).
3. Guanine <=> Xanthine. Guanine + H2O <=> Xanthine + Ammonia (R01676, EC 3.5.4.3). Catalysed by guanine deaminase: guaD (FJQ98_07535).
4. Xanthine <=> Urate. Reaction R02103 or R02107. No gene is listed for this step.

[Reaction sequence 69 (genes listed for only part of it)]
1. UDP-glucose <=> UDP-glucuronate. UDP-glucose + H2O + 2 NAD+ <=> UDP-glucuronate + 2 NADH + 2 H+ (R00286, EC 1.1.1.22). Catalysed by UDPglucose 6-dehydrogenase: FJQ98_04045.
2. UDP-glucuronate <=> UDP-D-xylose. UDP-glucuronate <=> UDP-D-xylose + CO2 (R01384, EC 4.1.1.35). Catalysed by UDP-glucuronate decarboxylase: FJQ98_04035.
3. UDP-D-xylose <=> UDP-L-arabinose. Reaction R01473. No gene is listed for this step.

[Further reactions]
  trans,trans-Farnesyl diphosphate <=> Presqualene diphosphate. 2 trans,trans-Farnesyl diphosphate <=> Diphosphate + Presqualene diphosphate (R00702, EC 2.5.1.21). Catalysed by farnesyl-diphosphate farnesyltransferase: FJQ98_09425.
  Presqualene diphosphate <=> Squalene. Presqualene diphosphate + NADPH + H+ <=> Diphosphate + Squalene + NADP+ (R02872, EC 2.5.1.21). Catalysed by farnesyl-diphosphate farnesyltransferase: FJQ98_09425.
  2-Hydroxymuconate <=> gamma-Oxalocrotonate (R03966, EC 5.3.2.6). Catalysed by 4-oxalocrotonate tautomerase: FJQ98_03320.
  Acetaldehyde <=> Acetyl-CoA. Acetaldehyde + CoA + NAD+ <=> Acetyl-CoA + NADH + H+ (R00228, EC 1.2.1.10). Catalysed by acetaldehyde dehydrogenase (acetylating): FJQ98_09110.
  2-Hydroxy-5-methyl-cis,cis-muconate <=> 2-Oxo-5-methyl-cis-muconate (R05389, EC 5.3.2.6). Catalysed by 4-oxalocrotonate tautomerase: FJQ98_03320.
  3-Oxo-OPC8-CoA <=> OPC6-CoA. OPC6-CoA + Acetyl-CoA <=> CoA + 3-Oxo-OPC8-CoA (R07891, EC 2.3.1.16). Catalysed by acetyl-CoA acyltransferase: FJQ98_08430.
  3-Oxo-OPC6-CoA <=> OPC4-CoA. OPC4-CoA + Acetyl-CoA <=> CoA + 3-Oxo-OPC6-CoA (R07895, EC 2.3.1.16). Catalysed by acetyl-CoA acyltransferase: FJQ98_08430.
  3-Oxo-OPC4-CoA <=> (+)-7-Isojasmonic acid CoA. (+)-7-Isojasmonic acid CoA + Acetyl-CoA <=> CoA + 3-Oxo-OPC4-CoA (R07899, EC 2.3.1.16). Catalysed by acetyl-CoA acyltransferase: FJQ98_08430.
  Pyruvate <=> Oxaloacetate. ATP + Pyruvate + HCO3- <=> ADP + Orthophosphate + Oxaloacetate (R00344, EC 6.4.1.1). Catalysed by pyruvate carboxylase: pyc (FJQ98_05345).
  (R)-3-Hydroxybutanoyl-CoA <=> Crotonoyl-CoA. (R)-3-Hydroxybutanoyl-CoA <=> Crotonoyl-CoA + H2O (R03027, EC 4.2.1.55). Catalysed by 3-hydroxybutyryl-CoA dehydratase: FJQ98_21580.
  (2S)-Ethylmalonyl-CoA <=> (2R)-Ethylmalonyl-CoA (R09979, EC 5.1.99.1). Catalysed by methylmalonyl-CoA/ethylmalonyl-CoA epimerase: mce.
  2-Oxoglutarate <=> L-Glutamate. L-Glutamate + NADP+ + H2O <=> 2-Oxoglutarate + Ammonia + NADPH + H+ (R00248, EC 1.4.1.3, 1.4.1.4). Catalysed by glutamate dehydrogenase (NAD(P)+): FJQ98_13560; glutamate dehydrogenase (NADP+): gdhA (FJQ98_09325).
  5'-Methylthioadenosine <=> 5-Methylthio-D-ribose. 5'-Methylthioadenosine + H2O <=> Adenine + 5-Methylthio-D-ribose (R01401, EC 3.2.2.9). Catalysed by adenosylhomocysteine nucleosidase: mtnN.
  5-Methylthio-D-ribose <=> S-Methyl-5-thio-D-ribose 1-phosphate. ATP + 5-Methylthio-D-ribose <=> ADP + S-Methyl-5-thio-D-ribose 1-phosphate (R04143, EC 2.7.1.100). Catalysed by 5-methylthioribose kinase: mtnK (FJQ98_07050).
  5'-Methylthioadenosine <=> S-Methyl-5-thio-D-ribose 1-phosphate. 5'-Methylthioadenosine + Orthophosphate <=> Adenine + S-Methyl-5-thio-D-ribose 1-phosphate (R01402, EC 2.4.2.28). Catalysed by purine-nucleoside/S-methyl-5'-thioadenosine phosphorylase / adenosine deaminase: pgeF.
  S-Methyl-5-thio-D-ribose 1-phosphate <=> S-Methyl-5-thio-D-ribulose 1-phosphate (R04420, EC 5.3.1.23). Catalysed by methylthioribose-1-phosphate isomerase: mtnA (FJQ98_07055).
  2-Hydroxy-3-keto-5-methylthiopentenyl-1-phosphate <=> 1,2-Dihydroxy-5-(methylthio)pent-1-en-3-one. 2-Hydroxy-3-keto-5-methylthiopentenyl-1-phosphate + H2O <=> 1,2-Dihydroxy-5-(methylthio)pent-1-en-3-one + Orthophosphate (R07394, EC 3.1.3.87). Catalysed by 2-hydroxy-3-keto-5-methylthiopentenyl-1-phosphate phosphatase: FJQ98_24000.
  5-Oxopentanoate <=> Glutarate. 5-Oxopentanoate + NAD+ + H2O <=> Glutarate + NADH + H+ (R02401, EC 1.2.1.20). Catalysed by succinate-semialdehyde dehydrogenase / glutarate-semialdehyde dehydrogenase: FJQ98_17645.
  L-Lysine <=> D-Lysine (R00460, EC 5.1.1.10). Catalysed by amino-acid racemase: FJQ98_10025.
  L-2-Aminoadipate <=> 2-Oxoadipate. L-2-Aminoadipate + 2-Oxoglutarate <=> 2-Oxoadipate + L-Glutamate (R01939, EC 2.6.1.39). Catalysed by 2-aminoadipate transaminase: FJQ98_17700.
  5-(5-Phospho-D-ribosylaminoformimino)-1-(5-phosphoribosyl)-imidazole-4-carboxamide <=> N-(5'-Phospho-D-1'-ribulosylformimino)-5-amino-1-(5''-phospho-D-ribosyl)-4-imidazolecarboxamide (R04640, EC 5.3.1.16). Catalysed by phosphoribosylformimino-5-aminoimidazole carboxamide ribotide isomerase: hisA (FJQ98_19965).
  3-(Imidazol-4-yl)-2-oxopropyl phosphate <=> L-Histidinol phosphate. L-Histidinol phosphate + 2-Oxoglutarate <=> 3-(Imidazol-4-yl)-2-oxopropyl phosphate + L-Glutamate (R03243, EC 2.6.1.9). Catalysed by histidinol-phosphate aminotransferase: FJQ98_08470.
  L-Histidinol phosphate <=> L-Histidinol. L-Histidinol phosphate + H2O <=> L-Histidinol + Orthophosphate (R03013, EC 3.1.3.15). Catalysed by histidinol-phosphatase (PHP family): FJQ98_06635, hisJ (FJQ98_21775).

The pathway described above: Metabolic pathways - Lysinibacillus agricola
KEGG pathway lagr01100
